1352356.3 (emmamglass/Bacterial_Pathogens_GENRE_Database): Nitrogen metabolism
Organism: Helicobacter pylori SouthAfrica20
5 reactions and 9 genes.
The model file names no subsystems; reactions are grouped by the subsystem or pathway that their identifiers have in BiGG, VMH, KEGG or MetaCyc, so a group may be only a fragment of its pathway.
Identifiers like cthm:CFE_2295 are KEGG genes, often of other species, which seem to stand in for this genome's matching genes.

reaction | equation | compartment | EC | gene rule | PMID
rxn06874_c: reduced ferredoxin:dinitrogen oxidoreductase (ATP-hydrolysing) | N2 + 16 H2O + 16 ATP + 8 Reducedferredoxin ⇌ 16 ADP + 16 Phosphate + 2 NH3 + 6 H+ + 8 Oxidizedferredoxin + H2 | cytosol | 1.18.6.1 | cthm:CFE_2295 or mzi:HWN40_01995 | -
rxn14250_c: ethylnitronate:oxygen 2-oxidoreductase (nitrite-forming) | Ethylnitronate + FMNH2 + O2 + H+ ⇌ FMN + H2O + Acetaldehyde + Nitrite | cytosol | 1.13.12.16 | hpys:HPSA20_0816 | -
rxn14358_c: nitrite:acceptor oxidoreductase | Nitrite + H2O + A ⇌ Nitrate + AH2 | cytosol | 1.7.99.4 | sun:SUN_0302 | -
rxn05801_c: Nitrous-Oxide:Ferricytochrome-C Oxidoreductase | 2 NO + AH2 ⇌ Nitrous oxide + H2O + A | cytosol | 1.7.2.5 | snl:BJD96_07250 | -
rxn01016_c: ATP:carbamate phosphotransferase | Carbamate + ATP ⇌ ADP + Carbamoylphosphate | cytosol | 2.7.2.2 | haxi:HAALTHF_04080n or hpys:HPSA20_0974 or hey:MWE_1438 or hes:HPSA_06075 | -